# Cardiolipin Biosynthesis CL(18:2(9Z,12Z)/18:0/16:0/16:1(9Z)) (SMP0294976, PW300618)

Organism: Mus musculus
Category: Metabolite Pathway / Metabolic
Propagated by homology from PW218910

## Summary
Cardiolipin (CL) is an important component of the inner mitochondrial membrane where it constitutes about 20% of the total lipid composition. It is essential for the optimal function of numerous enzymes that are involved in mitochondrial energy metabolism (Wikipedia). Cardiolipin biosynthesis occurs mainly in the mitochondria, but there also exists an alternative synthesis route for CDP-diacylglycerol that takes place in the endoplasmic reticulum. This second route may supplement this pathway. All membrane-localized enzymes are coloured dark green in the image. First, dihydroxyacetone phosphate (or glycerone phosphate) from glycolysis is used by the cytosolic enzyme glycerol-3-phosphate dehydrogenase [NAD(+)] to synthesize sn-glycerol 3-phosphate. Second, the mitochondrial outer membrane enzyme glycerol-3-phosphate acyltransferase esterifies an acyl-group to the sn-1 position of sn-glycerol 3-phosphate to form 1-acyl-sn-glycerol 3-phosphate (lysophosphatidic acid or LPA). Third, the enzyme 1-acyl-sn-glycerol-3-phosphate acyltransferase converts LPA into phosphatidic acid (PA or 1,2-diacyl-sn-glycerol 3-phosphate) by esterifying an acyl-group to the sn-2 position of the glycerol backbone. PA is then transferred to the inner mitochondrial membrane to continue cardiolipin synthesis. Fourth, magnesium-dependent phosphatidate cytidylyltransferase catalyzes the conversion of PA into CDP-diacylglycerol. Fifth, CDP-diacylglycerol--glycerol-3-phosphate 3-phosphatidyltransferase synthesizes phosphatidylglycerophosphate (PGP). Sixth, phosphatidylglycerophosphatase and protein-tyrosine phosphatase dephosphorylates PGP to form phosphatidylglycerol (PG). Last, cardiolipin synthase catalyzes the synthesis of cardiolipin by transferring a phosphatidyl group from a second CDP-diacylglycerol to PG. It requires a divalent metal cation cofactor.

## Reactions among these elements
1. Dihydroxyacetone phosphate + NADH => Glycerol 3-phosphate + NAD; catalysed by Glycerol-3-phosphate dehydrogenase [NAD(+)], cytoplasmic (Gpd1)
2. Linoleoyl-CoA + Glycerol 3-phosphate => Coenzyme A + LysoPA(18:2(9Z,12Z)/0:0); catalysed by Glycerol-3-phosphate acyltransferase (Gpam), glycerol-3-phosphate acyltransferase
3. LysoPA(18:2(9Z,12Z)/0:0) + Stearoyl-CoA => PA(18:2(9Z,12Z)/18:0) + Coenzyme A; catalysed by 1-Acyl-sn-glycerol-3-phosphate acyltransferase epsilon (Agpat5)
4. Cytidine triphosphate + PA(18:2(9Z,12Z)/18:0) => Pyrophosphate + CDP-DG(18:2(9Z,12Z)/18:0); catalysed by Phosphatidate cytidylyltransferase 2 (Cds2)
5. CDP-DG(18:2(9Z,12Z)/18:0) + Glycerol 3-phosphate => PGP(18:2(9Z,12Z)/18:0) + Cytidine monophosphate; catalysed by CDP-diacylglycerol--glycerol-3-phosphate 3-phosphatidyltransferase, mitochondrial (Pgs1)

## Proteins
Glycerol-3-phosphate dehydrogenase [NAD(+)], cytoplasmic (Gpd1, P13707); Glycerol-3-phosphate dehydrogenase [NAD(+)], cytoplasmic (Gpd1, Q5DTS5); 1-Acyl-sn-glycerol-3-phosphate acyltransferase epsilon (Agpat5, Q9D1E8); 1-acyl-sn-glycerol-3-phosphate acyltransferase epsilon (Agpat5, Q8CGN6); Phosphatidate cytidylyltransferase 2 (Cds2, Q99L43); Phosphatidate cytidylyltransferase 2 (Cds2, Q6NSU1); CDP-diacylglycerol--glycerol-3-phosphate 3-phosphatidyltransferase, mitochondrial (Pgs1, Q8BHF7); CDP-diacylglycerol--glycerol-3-phosphate 3-phosphatidyltransferase, mitochondrial (Pgs1, Q8R4R7); Phosphatidylglycerophosphatase and protein-tyrosine phosphatase 1 (Ptpmt1, Q66GT5); Phosphatidylglycerophosphatase and protein-tyrosine phosphatase 1 (Ptpmt1, Q9D622); Glycerol-3-phosphate acyltransferase; Cardiolipin synthase

## Genes in the diagram
Gpam, Crls1

## Metabolites
CDP-DG(16:0/16:1(9Z)); CDP-DG(18:2(9Z,12Z)/18:0); Coenzyme A; Cytidine monophosphate; Cytidine triphosphate; Dihydroxyacetone phosphate; Glycerol 3-phosphate; Hydrogen Ion; Linoleoyl-CoA; LysoPA(18:2(9Z,12Z)/0:0); NAD; NADH; PA(18:2(9Z,12Z)/18:0); PG(16:0/16:0); PGP(18:2(9Z,12Z)/18:0); Phosphate; Pyrophosphate; Stearoyl-CoA; Water

## References
PMID 3027100, PMID 3755721, PMID 3015943, PMID 1721057, PMID 16682971, PMID 16141072